pentose phosphate pathway (non-oxidative branch) in an organism or community that the file does not name
Subsystem of MAGs_co_9042 (ParkinsonLab/ChickenGIT_modeling), a genome-scale metabolic model of an organism or community that the file does not name. It holds 9 reactions and 1 gene.

reaction | equation | compartment | EC | gene rule | PMID
D-Fructose 6-phosphate:D-glyceraldehyde-3-phosphate glycolaldehyde transferase | D-fructose-6-phosphate + Glyceraldehyde3-phosphate ⇌ D-Xylulose5-phosphate + D-Erythrose4-phosphate | cytosol | 2.2.1.1 | MAGs_co_9042_fna6_21333_23165 | -
Sedoheptulose-7-phosphate:D-glyceraldehyde-3-phosphate glycolaldehyde transferase | Glyceraldehyde3-phosphate + Sedoheptulose7-phosphate ⇌ D-Xylulose5-phosphate + ribose-5-phosphate | cytosol | 2.2.1.1 | MAGs_co_9042_fna6_21333_23165 | -
sedoheptulose-7-phosphate:D-glyceraldehyde-3-phosphate glycolaldehydetransferase | ribose-5-phosphate + Aminofructose 6-phosphate ⇌ Sedoheptulose7-phosphate + Iminoerythrose 4-phosphate | cytosol | 2.2.1.1 | MAGs_co_9042_fna6_21333_23165 | -
D-Sedoheptulose-7-phosphate:thiamin diphosphate glycolaldehydetransferase | Sedoheptulose7-phosphate + TPP ⇌ ribose-5-phosphate + 2-(1,2-Dihydroxyethyl)-TPP | cytosol | 2.2.1.1 | MAGs_co_9042_fna6_21333_23165 | -
D-xylulose-5-phosphate:thiamin diphosphate glycolaldehydetransferase | D-Xylulose5-phosphate + TPP ⇌ Glyceraldehyde3-phosphate + 2-(1,2-Dihydroxyethyl)-TPP | cytosol | 2.2.1.1 | MAGs_co_9042_fna6_21333_23165 | -
Sedoheptulose-7-phosphate:D-glyceraldehyde-3-phosphate glycolaldehyde transferase | Glyceraldehyde3-phosphate + Sedoheptulose7-phosphate ⇌ D-Xylulose5-phosphate + alpha-D-Ribose 5-phosphate | cytosol | 2.2.1.1 | MAGs_co_9042_fna6_21333_23165 | -
beta-D-Fructose 6-phosphate:D-glyceraldehyde-3-phosphate glycolaldehyde transferase | Glyceraldehyde3-phosphate + 6-O-phosphonato-beta-D-fructofuranose ⇌ D-Xylulose5-phosphate + D-Erythrose4-phosphate | cytosol | 2.2.1.1 | MAGs_co_9042_fna6_21333_23165 | -
sedoheptulose-7-phosphate:D-glyceraldehyde-3-phosphate glycolaldehydetransferase | Aminofructose 6-phosphate + alpha-D-Ribose 5-phosphate ⇌ Sedoheptulose7-phosphate + Iminoerythrose 4-phosphate | cytosol | 2.2.1.1 | MAGs_co_9042_fna6_21333_23165 | -
D-Sedoheptulose-7-phosphate:thiamin diphosphate glycolaldehydetransferase | Sedoheptulose7-phosphate + TPP ⇌ 2-(1,2-Dihydroxyethyl)-TPP + alpha-D-Ribose 5-phosphate | cytosol | 2.2.1.1 | MAGs_co_9042_fna6_21333_23165 | -